One subsystem of Escherichia_8 (cgj-tang/MAMBO_MCMC_run), a genome-scale metabolic model of Escherichia coli O157:H7 str. EC4024: 6 reactions and 10 genes.
The model file names no subsystems; reactions are grouped by the subsystem or pathway that their identifiers have in BiGG, VMH, KEGG or MetaCyc, so a group may be only a fragment of its pathway.

1. ATP:acetate phosphotransferase, EC 2.7.2.1, 2.7.2.15
   ATP + Acetate <=> ADP + Acetylphosphate  (cytosol_0)
   Genes: ((fig|444454.5.peg.3048) or (fig|444454.5.peg.2112)) or (fig|444454.5.peg.3048)

2. acetyl CoA phosphate acetyltransferase, EC 2.3.1.8
   Phosphate + Acetyl-CoA <=> CoA + Acetylphosphate  (cytosol_0)
   Genes: fig|444454.5.peg.2113

3. acetyl phosphate sulfite S acetyltransferase acyl phosphate hydrolysing 2 oxoethyl forming, EC 2.3.3.15
   Phosphate + Sulfoacetaldehyde <=> Sulfite + Acetylphosphate  (cytosol_0)
   Genes: fig|444454.5.peg.4849

4. L-arginine:taurine amidinotransferase, EC 2.1.4.1
   L-Arginine + Taurine <=> Ornithine + Taurocyamine  (cytosol_0)
   Genes: (fig|444454.5.peg.4468) or (fig|444454.5.peg.3984) or (fig|444454.5.peg.2345) or (fig|444454.5.peg.5395)

5. Taurine:2-oxoglutarate aminotransferase, EC 2.6.1.55
   2-Oxoglutarate + Taurine <=> L-Glutamate + Sulfoacetaldehyde  (cytosol_0)
   Genes: fig|444454.5.peg.3811

6. Taurine, 2-oxoglutarate:O2 oxidoreductase (sulfite-forming), EC 1.14.11.17
   O2 + 2-Oxoglutarate + Taurine => CO2 + Succinate + Sulfite + Aminoacetaldehyde  (cytosol_0)
   Genes: fig|444454.5.peg.4886

Subsystem: Taurine and hypotaurine metabolism